Model Exported from COBRA Toolbox (emilpaulitz/PCM): Histidine metabolism
Organism: an organism or community that the file does not name
15 reactions and 8 genes.

1. 1-(5-phospho-D-ribosyl)-ATP:diphosphate phospho-alpha-D-ribosyl-transferase (R01071_EXP_1), EC 2.4.2.17
   Diphosphate, Pyrophosphate + 1-(5-Phospho-D-ribosyl)-ATP + 3.83395 prot_G00119 -> Adenosine 5-triphosphate + 6 H+, proton + 5-Phosphoribosyl 1-pyrophosphate  (chloroplast)
   Genes: ATKyr_1_1G18640

2. 1-(5-phospho-D-ribosyl)-ATP:diphosphate phospho-alpha-D-ribosyl-transferase (reversible) (R01071_REV_EXP_1), EC 2.4.2.17
   Adenosine 5-triphosphate + 6 H+, proton + 5-Phosphoribosyl 1-pyrophosphate + 3.83395 prot_G00119 -> Diphosphate, Pyrophosphate + 1-(5-Phospho-D-ribosyl)-ATP  (chloroplast)
   Genes: ATKyr_1_1G18640

3. 1-(5-phospho-D-ribosyl)-ATP:diphosphate phospho-alpha-D-ribosyl-transferase (R01071_EXP_2), EC 2.4.2.17
   Diphosphate, Pyrophosphate + 1-(5-Phospho-D-ribosyl)-ATP + 3.82202 prot_G00113 -> Adenosine 5-triphosphate + 6 H+, proton + 5-Phosphoribosyl 1-pyrophosphate  (chloroplast)
   Genes: ATKyr_1_1G52410

4. 1-(5-phospho-D-ribosyl)-ATP:diphosphate phospho-alpha-D-ribosyl-transferase (reversible) (R01071_REV_EXP_2), EC 2.4.2.17
   Adenosine 5-triphosphate + 6 H+, proton + 5-Phosphoribosyl 1-pyrophosphate + 3.82202 prot_G00113 -> Diphosphate, Pyrophosphate + 1-(5-Phospho-D-ribosyl)-ATP  (chloroplast)
   Genes: ATKyr_1_1G52410

5. Phosphoribosyl-ATP pyrophosphohydrolase (R04035), EC 3.6.1.31
   H2O, water + 1-(5-Phospho-D-ribosyl)-ATP + 0.0140483 prot_G00002 -> Diphosphate, Pyrophosphate + 3 H+, proton + Phosphoribosyl-AMP  (chloroplast)
   Genes: ATKyr_1_1G38420

6. 5-Amino-2-oxopentanoate:2-oxoglutarate aminotransferase (R03243_EXP_1), EC 2.6.1.9
   alpha-Ketoglutarate, 2-Oxoglutarate + H+, proton + L-Histidinol phosphate + 0.0235844 prot_G00252 -> Glutamate + 3-(Imidazol-4-yl)-2-oxopropyl phosphate  (chloroplast)
   Genes: ATKyr_1_1G64350

7. 5-Amino-2-oxopentanoate:2-oxoglutarate aminotransferase (reversible) (R03243_REV_EXP_1), EC 2.6.1.9
   Glutamate + 3-(Imidazol-4-yl)-2-oxopropyl phosphate + 0.00324095 prot_G00252 -> alpha-Ketoglutarate, 2-Oxoglutarate + H+, proton + L-Histidinol phosphate  (chloroplast)
   Genes: ATKyr_1_1G64350

8. 5-Amino-2-oxopentanoate:2-oxoglutarate aminotransferase (R03243_EXP_2), EC 2.6.1.9
   alpha-Ketoglutarate, 2-Oxoglutarate + H+, proton + L-Histidinol phosphate + 0.0254903 prot_G01234 -> Glutamate + 3-(Imidazol-4-yl)-2-oxopropyl phosphate  (chloroplast)
   Genes: ATKyr_1_5G18670

9. 5-Amino-2-oxopentanoate:2-oxoglutarate aminotransferase (reversible) (R03243_REV_EXP_2), EC 2.6.1.9
   Glutamate + 3-(Imidazol-4-yl)-2-oxopropyl phosphate + 0.00350287 prot_G01234 -> alpha-Ketoglutarate, 2-Oxoglutarate + H+, proton + L-Histidinol phosphate  (chloroplast)
   Genes: ATKyr_1_5G18670

10. L-histidinol-phosphate phosphohydrolase (R03013), EC 3.1.3.15
   H2O, water + L-Histidinol phosphate + 0.446876 prot_standard -> Orthophosphate + 2 H+, proton + L-histidinol  (chloroplast)

11. 1-(5-phospho-D-ribosyl)-AMP 1,6-hydrolase (R04037), EC 3.5.4.19
   H2O, water + Phosphoribosyl-AMP + 0.745932 prot_G00002 -> 5-(5-Phospho-D-ribosylaminoformimino)-1-(5-phosphoribosyl)-imidazole-4-carboxamide  (chloroplast)
   Genes: ATKyr_1_1G38420

12. N-(5'-phospho-D-ribosylformimino)-5-amino-1- (5''-phospho-D-ribosyl)-4-imidazolecarboxamide ketol-isomerase; (R04640), EC 5.3.1.16
   5-(5-Phospho-D-ribosylaminoformimino)-1-(5-phosphoribosyl)-imidazole-4-carboxamide + 0.446876 prot_standard -> N-(5'-Phospho-D-1'-ribulosylformimino)-5-amino-1-(5''-phospho-D-ribosyl)-4-imidazolecarboxamide  (chloroplast)

13. 5-[(5-phospho-1-deoxy-D-ribulos-1-ylamino)methylideneamino]-1-(5-phospho-beta-D-ribosyl)imidazole-4-carboxamide D-erythro-1-(imidazol-4-yl)glycerol 3-phosphate-lyase (L-glutamine-hydrolysing; 5-amino-1-(5-phospho-beta-D-ribosyl)imidazole-4-carboxamide-forming) (R04558), EC 4.3.2.10
   Glutamine + N-(5'-Phospho-D-1'-ribulosylformimino)-5-amino-1-(5''-phospho-D-ribosyl)-4-imidazolecarboxamide + 1.81741 prot_G01172 -> Glutamate + 3 H+, proton + D-erythro-1-(Imidazol-4-yl)glycerol 3-phosphate + 5-amino-1-(5-phospho-D-ribosyl)imidazole-4-carboxamide  (chloroplast)
   Genes: ATKyr_1_4G34170

14. D-erythro-1-(Imidazol-4-yl)glycerol 3-phosphate hydro-lyase (R03457_EXP_1), EC 4.2.1.19
   D-erythro-1-(Imidazol-4-yl)glycerol 3-phosphate + 0.00811194 prot_G00776 -> H2O, water + 3-(Imidazol-4-yl)-2-oxopropyl phosphate  (chloroplast)
   Genes: ATKyr_1_3G31640

15. D-erythro-1-(Imidazol-4-yl)glycerol 3-phosphate hydro-lyase (R03457_EXP_2), EC 4.2.1.19
   D-erythro-1-(Imidazol-4-yl)glycerol 3-phosphate + 0.00680722 prot_G01001 -> H2O, water + 3-(Imidazol-4-yl)-2-oxopropyl phosphate  (chloroplast)
   Genes: ATKyr_1_4G22230